Path2Models BMID000000142772: Phenylalanine, tyrosine and tryptophan biosynthesis
Organism: Pseudomonas stutzeri RCH2
30 reactions and 23 genes.
The model assigns no subsystems; reactions are grouped by the KEGG pathway of their KEGG reaction, so a group may be only a fragment of its pathway. Arrows are two-way because the pipeline did not curate directions.

reaction | equation | compartment | EC | gene rule | PMID
L-serine hydro-lyase [adding 1-C-(indol-3-yl)glycerol 3-phosphate; L-tryptophan and glyceraldehyde-3-phosphate-forming] | H2O + D-glyceraldehyde 3-phosphate + L-tryptophan zwitterion ⇌ L-serine + (1S,2R)-1-C-(indol-3-yl)glycerol 3-phosphate(2-) | intracellular | 4.2.1.20 | Psest_0062 or Psest_0063 or Psest_2636 | -
(1S,2R)-1-C-(indol-3-yl)glycerol 3-phosphate D-glyceraldehyde-3-phosphate-lyase | indole + D-glyceraldehyde 3-phosphate ⇌ (1S,2R)-1-C-(indol-3-yl)glycerol 3-phosphate(2-) | intracellular | 4.1.2.8, 4.2.1.20 | Psest_0062 | -
1-(2-Carboxyphenylamino)-1-deoxy-D-ribulose-5-phosphate carboxy-lyase(cyclizing) | H(+) + 1-(2-carboxylatophenylamino)-1-deoxy-D-ribulose 5-phosphate(3-) ⇌ CO(2) + H2O + (1S,2R)-1-C-(indol-3-yl)glycerol 3-phosphate(2-) | intracellular | 4.1.1.48 | Psest_3647 | -
prephenate hydro-lyase (decarboxylating; phenylpyruvate-forming) | H(+) + prephenate ⇌ CO(2) + H2O + keto-phenylpyruvate | intracellular | 1.3.1.12, 4.2.1.51, 4.2.1.91 | Psest_1984 | -
L-arogenate hydro-lyase (decarboxylating; L-phenylalanine-forming) | H(+) + L-arogenate(1-) ⇌ CO(2) + H2O + L-phenylalanine | intracellular | 4.2.1.51, 4.2.1.91 | Psest_1984 | -
L-Phenylalanine:2-oxoglutarate aminotransferase | 2-oxoglutarate + L-phenylalanine ⇌ keto-phenylpyruvate + L-glutamate | intracellular | 2.6.1.1, 2.6.1.24, 2.6.1.42, 2.6.1.5, 2.6.1.57, 2.6.1.58, 2.6.1.60, 2.6.1.7, 2.6.1.9 | Psest_0779 or Psest_1295 or Psest_1985 or Psest_3297 | -
L-tyrosine:2-oxoglutarate aminotransferase | 2-oxoglutarate + L-tyrosine zwitterion ⇌ 3-(4-hydroxyphenyl)pyruvate + L-glutamate | intracellular | 2.6.1.1, 2.6.1.5, 2.6.1.57, 2.6.1.9 | Psest_1985 or Psest_3297 or Psest_0779 or Psest_1295 | -
L-Tyrosine:oxygen oxidoreductase (deaminating) | H(+) + H2O + dioxygen + L-tyrosine zwitterion ⇌ H(+) + NH4(+) + 3-(4-hydroxyphenyl)pyruvate + hydrogen peroxide | intracellular | 1.4.3.2 | Psest_0779 or Psest_1295 or Psest_1985 or Psest_3297 | -
L-tyrosine:pyruvate aminotransferase | pyruvate + L-tyrosine zwitterion ⇌ 3-(4-hydroxyphenyl)pyruvate + L-alanine zwitterion | intracellular | 2.6.1.58 | Psest_0779 or Psest_1295 or Psest_1985 or Psest_3297 | -
L-phenylalanine:pyruvate aminotransferase | pyruvate + L-phenylalanine ⇌ keto-phenylpyruvate + L-alanine zwitterion | intracellular | 2.6.1.58 | Psest_0779 or Psest_1295 or Psest_1985 or Psest_3297 | -
L-phenylalanine:NAD+ oxidoreductase (deaminating) | H2O + NAD(+) + L-phenylalanine ⇌ H(+) + NADH(2-) + NH4(+) + keto-phenylpyruvate | intracellular | 1.4.1.20, 1.4.1.9 | Psest_0779 or Psest_1295 or Psest_1985 or Psest_3297 | -
shikimate:NAD+ 3-oxidoreductase | H(+) + NADH(2-) + 3-Dehydroshikimate ⇌ shikimate + NAD(+) | intracellular | 1.1.1.-, 1.1.1.25, 1.1.1.282 | Psest_0029 | -
ATP:shikimate 3-phosphotransferase | H(+) + 3-phosphoshikimate + ADP ⇌ ATP + shikimate | intracellular | 2.7.1.71 | Psest_3714 | -
Shikimate:NADP+ 3-oxidoreductase | H(+) + NADPH + 3-Dehydroshikimate ⇌ NADP(+) + shikimate | intracellular | 1.1.1.25, 1.1.1.282 | Psest_0029 | -
Shikimate:pyrroloquinoline-quinone 3-oxidoreductase | 3-Dehydroshikimate + pyrroloquinoline quinol(3-) ⇌ pyrroloquinoline quinone + shikimate | intracellular | 1.1.5.8, 1.1.99.25 | Psest_0029 | -
chorismate pyruvate-lyase (amino-accepting; anthranilate-forming) | H(+) + anthranilate + H2O + pyruvate ⇌ NH4(+) + chorismate(2-) | intracellular | 4.1.3.27 | Psest_3649 or Psest_3650 | -
5-O-(1-Carboxyvinyl)-3-phosphoshikimate phosphate-lyase (chorismate-forming) | chorismate(2-) + phosphate ⇌ 5-O-(1-carboxylatovinyl)-3-phosphonatoshikimate | intracellular | 4.2.3.5 | Psest_1903 | -
Phosphoenolpyruvate:3-phosphoshikimate 5-O-(1-carboxyvinyl)-transferase | 3-phosphoshikimate + phosphoenolpyruvate ⇌ 5-O-(1-carboxylatovinyl)-3-phosphonatoshikimate + phosphate | intracellular | 2.5.1.19 | Psest_1986 | -
Chorismate pyruvate-lyase (amino-accepting) | H(+) + anthranilate + pyruvate + L-glutamate ⇌ chorismate(2-) + L-glutamine zwitterion | intracellular | 4.1.3.27 | Psest_3649 or Psest_3650 | -
Chorismate pyruvatemutase | chorismate(2-) ⇌ prephenate | intracellular | 5.4.99.5 | Psest_1984 | -
L-arogenate:2-oxoglutarate aminotransferase | oxaloacetate + L-arogenate(1-) ⇌ L-aspartate(1-) + prephenate | intracellular | 2.6.1.57, 2.6.1.78 | Psest_0779 or Psest_1295 | -
L-arogenate:2-oxoglutarate aminotransferase | 2-oxoglutarate + L-arogenate(1-) ⇌ prephenate + L-glutamate | intracellular | 2.6.1.79 | Psest_0779 or Psest_1295 | -
L-Phenylalanine:oxygen oxidoreductase (deaminating) | H2O + dioxygen + L-phenylalanine ⇌ NH4(+) + keto-phenylpyruvate + hydrogen peroxide | intracellular | 1.4.3.2 | Psest_0779 or Psest_1295 or Psest_1985 or Psest_3297 | -
L-Phenylalanine,tetrahydrobiopterin:oxygen oxidoreductase (4-hydroxylating) | 5,6,7,8-tetrahydrobiopterin + dioxygen + L-phenylalanine ⇌ H2O + D-erythro-7,8-dihydrobiopterin + L-tyrosine zwitterion | intracellular | 1.14.16.1 | Psest_0781 | -
L-serine hydro-lyase (adding indole; L-tryptophan-forming) | H2O + L-tryptophan zwitterion ⇌ indole + L-serine | intracellular | 4.2.1.122, 4.2.1.20 | Psest_0063 or Psest_2636 or Psest_0062 | -
Phosphoenolpyruvate:D-erythrose-4-phosphate C-(1-carboxyvinyl)transferase (phosphate hydrolysing, 2-carboxy-2-oxoethyl-forming) | H2O + D-erythrose 4-phosphate(2-) + phosphoenolpyruvate ⇌ 7-phospho-2-dehydro-3-deoxy-D-arabino-heptonate + phosphate | intracellular | 2.5.1.54, 4.1.2.15 | Psest_1801 or Psest_2331 or Psest_3030 | -
2-Dehydro-3-deoxy-D-arabino-heptonate 7-phosphate phosphate-lyase (cyclyzing) | (-)-3-dehydroquinate + phosphate ⇌ 7-phospho-2-dehydro-3-deoxy-D-arabino-heptonate | intracellular | 4.2.3.4, 4.6.1.3 | Psest_3713 | -
N-(5-Phospho-D-ribosyl)anthranilate:pyrophosphate phosphoribosyl-transferase | anthranilate + 5-phosphoribosyl diphosphate ⇌ diphosphate(3-) + N-(5-phosphonato-beta-D-ribosyl)anthranilate | intracellular | 2.4.2.18 | Psest_3648 | -
N-(5-Phospho-beta-D-ribosyl)anthranilate ketol-isomerase | N-(5-phosphonato-beta-D-ribosyl)anthranilate ⇌ 1-(2-carboxylatophenylamino)-1-deoxy-D-ribulose 5-phosphate(3-) | intracellular | 5.3.1.24 | Psest_2584 | -
3-Dehydroquinate hydro-lyase | H2O + 3-Dehydroshikimate ⇌ (-)-3-dehydroquinate | intracellular | 4.2.1.10 | Psest_1021 | -

Genes: Psest_0062, Psest_0063, Psest_2636, Psest_1985, Psest_3297, Psest_0779, Psest_1295, Psest_0781, Psest_1801, Psest_2331, Psest_3030, Psest_1903, Psest_3647, Psest_2584, Psest_3648, Psest_3649, Psest_3650, Psest_1984, Psest_1986, Psest_3714, Psest_0029, Psest_1021, Psest_3713